Starch and sucrose metabolism in Weissella cibaria
Subsystem of Weissella_cibaria (ChildrenGutMicrobialGEMs), a genome-scale metabolic model of Weissella cibaria. It holds 7 reactions.

1. 1,4-beta-D-Glucan glucohydrolase, EC 3.2.1.21
   H2O + CELB → 2 D-Glucose  (cyrosol)

2. alpha,alpha-Trehalose:orthophosphate beta-D-glucosyltransferase, EC 2.4.1.64
   H+ + Phosphate + TRHL ⇌ D-Glucose + beta-D-Glucose 1-phosphate  (cyrosol)

3. Maltose:orthophosphate 1-beta-D-glucosyltransferase, EC 2.4.1.8
   H+ + Phosphate + Maltose ⇌ D-Glucose + beta-D-Glucose 1-phosphate  (cyrosol)

4. beta-D-Glucose 1-phosphate 1,6-phosphomutase, EC 5.4.2.6
   beta-D-Glucose 1-phosphate ⇌ beta-D-Glucose 6-phosphate  (cyrosol)

5. beta-D-Glucoside glucohydrolase, EC 3.2.1.21
   H2O + CELB → 2 beta-D-Glucose  (cyrosol)

6. Sucrose 6-phosphate fructohydrolase, EC 3.2.1.26
   H2O + 6-Phosphosucrose ⇌ D-Fructose + D-glucose-6-phosphate  (cyrosol)

7. ATP:alpha-D-glucose-1-phosphate adenyltransferase, EC 2.7.7.27
   ATP + Glucose-1-phosphate ⇌ PPi + ADPglucose  (cyrosol)